SRR9220400.asm1 (Gibbons-Lab/2021_microbiome_course_data): Transport, Outer Membrane Porin (part 1 of 2)
Organism: an organism or community that the file does not name
283 reactions and 12 genes.
The model file names no subsystems; reactions are grouped by the subsystem or pathway that their identifiers have in BiGG, VMH, KEGG or MetaCyc, so a group may be only a fragment of its pathway.

1. (R)-Propane-1,2-diol transport via diffusion (extracellular to periplasm) (12PPDRtex)
   (R)-Propane-1,2-diol [extracellular space] <=> (R)-Propane-1,2-diol [periplasm]
   Genes: k141_103_147 or k141_184_58 or k141_23_34 or k141_26_85

2. (S)-Propane-1,2-diol transport via diffusion (extracellular to periplasm) (12PPDStex)
   (S)-Propane-1,2-diol [extracellular space] <=> (S)-Propane-1,2-diol [periplasm]
   Genes: k141_103_147 or k141_184_58 or k141_23_34 or k141_26_85

3. 23cAMP transport via diffusion (extracellular to periplasm) (23CAMPtex)
   2',3'-Cyclic AMP [extracellular space] <=> 2',3'-Cyclic AMP [periplasm]
   Genes: k141_103_147 or k141_130_348 or k141_184_58 or k141_23_34 or k141_26_85

4. 23cCMP transport via diffusion (extracellular to periplasm) (23CCMPtex)
   2',3'-Cyclic CMP [extracellular space] <=> 2',3'-Cyclic CMP [periplasm]
   Genes: k141_103_147 or k141_130_348 or k141_184_58 or k141_23_34 or k141_26_85

5. 23cGMP transport via diffusion (extracellular to periplasm) (23CGMPtex)
   2',3'-Cyclic GMP [extracellular space] <=> 2',3'-Cyclic GMP [periplasm]
   Genes: k141_103_147 or k141_130_348 or k141_184_58 or k141_23_34 or k141_26_85

6. 23cUMP transport via diffusion (extracellular to periplasm) (23CUMPtex)
   2',3'-Cyclic UMP [extracellular space] <=> 2',3'-Cyclic UMP [periplasm]
   Genes: k141_103_147 or k141_130_348 or k141_184_58 or k141_23_34 or k141_26_85

7. 2,3-diaminopropionate transport via diffusion (23DAPPAtex)
   2,3-diaminopropionate [extracellular space] <=> 2,3-diaminopropionate [periplasm]
   Genes: k141_103_147 or k141_130_348 or k141_184_58 or k141_23_34 or k141_26_85

8. Meso-2,6-Diaminoheptanedioate transport via diffusion (extracellular to periplasm) (26DAHtex)
   Meso-2,6-Diaminoheptanedioate [extracellular space] <=> Meso-2,6-Diaminoheptanedioate [periplasm]
   Genes: k141_103_147 or k141_130_348 or k141_184_58 or k141_23_34 or k141_26_85

9. D Glycerate 2 phosphate transport via diffusion extracellular to periplasm (2PGtex)
   D-Glycerate 2-phosphate [extracellular space] <=> D-Glycerate 2-phosphate [periplasm]
   Genes: k141_103_147 or k141_184_58 or k141_23_34 or k141_26_85

10. Dihydroxyphenylacetaldehyde transport via diffusion (extracellular to periplasm) (34dhpactex)
   3,4-Dihydroxyphenylacetaldehyde [extracellular space] <=> 3,4-Dihydroxyphenylacetaldehyde [periplasm]
   Genes: k141_103_147 or k141_130_348 or k141_184_58 or k141_23_34 or k141_26_85

11. 3AMP transport via diffusion (extracellular to periplasm) (3AMPtex)
   3 AMP [extracellular space] <=> 3 AMP [periplasm]
   Genes: k141_103_147 or k141_130_348 or k141_184_58 or k141_23_34 or k141_26_85

12. 3CMP transport via diffusion (extracellular to periplasm) (3CMPtex)
   3 CMP [extracellular space] <=> 3 CMP [periplasm]
   Genes: k141_103_147 or k141_130_348 or k141_184_58 or k141_23_34 or k141_26_85

13. 3GMP transport via diffusion (extracellular to periplasm) (3GMPtex)
   Guanosine 3 phosphate [extracellular space] <=> Guanosine 3 phosphate [periplasm]
   Genes: k141_103_147 or k141_130_348 or k141_184_58 or k141_23_34 or k141_26_85

14. LalaDgluMdap (tripeptide) transport via diffusion (extracellular to periplasm) (3PEPTtex)
   L-alanine-D-glutamate-meso-2,6-diaminoheptanedioate [extracellular space] <=> L-alanine-D-glutamate-meso-2,6-diaminoheptanedioate [periplasm]
   Genes: k141_103_147 or k141_130_348 or k141_184_58 or k141_23_34 or k141_26_85

15. 3 Phospho D glycerate transport via diffusion extracellular to periplasm (3PGtex)
   3-Phospho-D-glycerate [extracellular space] <=> 3-Phospho-D-glycerate [periplasm]
   Genes: k141_103_147 or k141_184_58 or k141_23_34 or k141_26_85

16. 3UMP transport via diffusion (extracellular to periplasm) (3UMPtex)
   3 UMP [extracellular space] <=> 3 UMP [periplasm]
   Genes: k141_103_147 or k141_130_348 or k141_184_58 or k141_23_34 or k141_26_85

17. 3 hydroxyphenylacetic acid transport via diffusion extracellular to periplasm (3hoxpactex)
   3 Hydroxyphenylacetic acid C8H8O3 [extracellular space] <=> 3 Hydroxyphenylacetic acid C8H8O3 [periplasm]
   Genes: k141_103_147 or k141_184_58 or k141_23_34 or k141_26_85

18. 4-hydroxyphenylacetaldehyde transport via diffusion (extracellular to periplasm) (4HOXPACDtex)
   4-Hydroxyphenylacetaldehyde [extracellular space] <=> 4-Hydroxyphenylacetaldehyde [periplasm]
   Genes: k141_103_147 or k141_130_348 or k141_184_58 or k141_23_34 or k141_26_85

19. LalaDgluMdapDala (pentapeptide) transport via diffusion (extracellular to periplasm) (4PEPTtex)
   L-alanine-D-glutamate-meso-2,6-diaminoheptanedioate-D-alanine [extracellular space] <=> L-alanine-D-glutamate-meso-2,6-diaminoheptanedioate-D-alanine [periplasm]
   Genes: k141_103_147 or k141_130_348 or k141_184_58 or k141_23_34 or k141_26_85

20. 4 hydroxyphenylacetate transport via diffusion extracellular to periplasm (4hoxpactex)
   4 Hydroxyphenylacetic acid C8H8O3 [extracellular space] <=> 4 Hydroxyphenylacetic acid C8H8O3 [periplasm]
   Genes: k141_103_147 or k141_184_58 or k141_23_34 or k141_26_85

21. 5-Dehydro-D-gluconate transport via diffusion (extracellular to periplasm) (5DGLCNtex)
   5-Dehydro-D-gluconate [extracellular space] <=> 5-Dehydro-D-gluconate [periplasm]
   Genes: k141_103_147 or k141_130_348 or k141_184_58 or k141_23_34 or k141_26_85

22. 5-Methylthio-D-ribose transport via proton diffusion (extracellular to periplasm) (5MTRtex)
   5-Methylthio-D-ribose [extracellular space] <=> 5-Methylthio-D-ribose [periplasm]
   Genes: k141_103_147 or k141_184_58 or k141_23_34 or k141_26_85

23. 4-aminobutyrate transport via diffusion (extracellular to periplasm) (ABUTtex)
   4-Aminobutanoate [extracellular space] <=> 4-Aminobutanoate [periplasm]
   Genes: k141_103_147 or k141_130_348 or k141_184_58 or k141_23_34 or k141_26_85

24. Acetoacetate transport via diffusion (extracellular to periplasm) (ACACtex)
   Acetoacetate [extracellular space] <=> Acetoacetate [periplasm]
   Genes: k141_103_147 or k141_184_58 or k141_23_34 or k141_26_85

25. Acetaldehyde transport via diffusion (extracellular to periplasm) (ACALDtex)
   Acetaldehyde [extracellular space] <=> Acetaldehyde [periplasm]
   Genes: k141_103_147 or k141_130_348 or k141_184_58 or k141_23_34 or k141_26_85

26. N-acetyl-D-galactosamine 1-phosphate transport via diffusion (extracellular to periplasm) (ACGAL1Ptex)
   N-Acetyl-D-galactosamine 1-phosphate [extracellular space] <=> N-Acetyl-D-galactosamine 1-phosphate [periplasm]
   Genes: k141_103_147 or k141_130_348 or k141_184_58 or k141_23_34 or k141_26_85

27. N-acetyl-D-galactosamine transport via diffusion (extracellular to periplasm) (ACGALtex)
   N-Acetyl-D-galactosamine [extracellular space] <=> N-Acetyl-D-galactosamine [periplasm]
   Genes: k141_103_147 or k141_130_348 or k141_184_58 or k141_23_34 or k141_26_85

28. N-acetyl-D-glucosamine 1-phosphate transport via diffusion (extracellular to periplasm) (ACGAM1Ptex)
   N-Acetyl-D-glucosamine 1-phosphate [extracellular space] <=> N-Acetyl-D-glucosamine 1-phosphate [periplasm]
   Genes: k141_103_147 or k141_130_348 or k141_184_58 or k141_23_34 or k141_26_85

29. N-Acetyl-D-glucosamine transport via diffusion (extracellular to periplasm) (ACGAtex)
   N-Acetyl-D-glucosamine [extracellular space] <=> N-Acetyl-D-glucosamine [periplasm]
   Genes: k141_103_147 or k141_130_348 or k141_184_58 or k141_23_34 or k141_26_85

30. N-acetyl-D-mannosamine transport via diffusion (extracellular to periplasm) (ACMANAtex)
   N-Acetyl-D-mannosamine [extracellular space] <=> N-Acetyl-D-mannosamine [periplasm]
   Genes: k141_103_147 or k141_130_348 or k141_184_58 or k141_23_34 or k141_26_85

31. N-acetylmuramate transport via diffusion (extracellular to periplasm) (ACMUMtex)
   N-Acetylmuramate [extracellular space] => N-Acetylmuramate [periplasm]
   Genes: k141_103_147 or k141_130_348 or k141_184_58 or k141_23_34 or k141_26_85

32. Cisaconitat transport via diffusion extracellular to periplasm (ACONCtex)
   Cis-Aconitate [extracellular space] <=> Cis-Aconitate [periplasm]
   Genes: k141_103_147 or k141_184_58 or k141_23_34 or k141_26_85

33. O-Acetyl-L-serine transport via diffusion (extracellular to periplasm) (ACSERtex)
   O-Acetyl-L-serine [extracellular space] <=> O-Acetyl-L-serine [periplasm]
   Genes: k141_103_147 or k141_130_348 or k141_184_58 or k141_23_34 or k141_26_85

34. Acetate transport via diffusion (extracellular to periplasm) (ACtex)
   Acetate [extracellular space] <=> Acetate [periplasm]
   Genes: k141_103_147 or k141_130_348 or k141_184_58 or k141_23_34 or k141_26_85

35. Adenine transport via diffusion (extracellular to periplasm) (ADEtex)
   Adenine [extracellular space] <=> Adenine [periplasm]
   Genes: k141_103_147 or k141_130_348 or k141_184_58 or k141_23_34 or k141_26_85

36. AEP transport via diffusion extracellular to periplasm (AEPtex)
   2-Aminoethylphosphonate [extracellular space] <=> 2-Aminoethylphosphonate [periplasm]
   Genes: k141_103_147 or k141_184_58 or k141_23_34 or k141_26_85

37. Agmatine transport via diffusion (extracellular to periplasm) (AGMtex)
   Agmatine [extracellular space] <=> Agmatine [periplasm]
   Genes: k141_103_147 or k141_130_348 or k141_184_58 or k141_23_34 or k141_26_85

38. Aminoimidazole riboside transport via diffusion extracellular to periplasm (AIRStex)
   Aminoimidazole-riboside [extracellular space] <=> Aminoimidazole-riboside [periplasm]
   Genes: k141_103_147 or k141_184_58 or k141_23_34 or k141_26_85

39. Alpha-ketoglutarate transport via diffusion (extracellular to periplasm) (AKGtex)
   2-Oxoglutarate [extracellular space] <=> 2-Oxoglutarate [periplasm]
   Genes: k141_103_147 or k141_130_348 or k141_184_58 or k141_23_34 or k141_26_85

40. D-alanyl-D-alanine (DalaDala) transport via diffusion (extracellular to periplasm) (ALAALAtex)
   D-Alanyl-D-alanine [extracellular space] <=> D-Alanyl-D-alanine [periplasm]
   Genes: k141_103_147 or k141_130_348 or k141_184_58 or k141_23_34 or k141_26_85

41. L-alanine transport via diffusion (extracellular to periplasm) (ALAtex)
   L-Alanine [extracellular space] <=> L-Alanine [periplasm]
   Genes: k141_103_147 or k141_130_348 or k141_184_58 or k141_23_34 or k141_26_85

42. Allantoin transport via diffusion (extracellular to periplasm) (ALLTNtex)
   Allantoin [extracellular space] <=> Allantoin [periplasm]
   Genes: k141_103_147 or k141_184_58 or k141_23_34 or k141_26_85

43. Allose transport via diffusion (extracellular to periplasm) (ALLtex)
   D-Allose [extracellular space] <=> D-Allose [periplasm]
   Genes: k141_103_147 or k141_130_348 or k141_184_58 or k141_23_34 or k141_26_85

44. AMP transport via diffusion (extracellular to periplasm) (AMPtex)
   AMP [extracellular space] <=> AMP [periplasm]
   Genes: k141_103_147 or k141_130_348 or k141_184_58 or k141_23_34 or k141_26_85

45. GlcNAc-anhMurNAc transport via diffusion (extracellular to periplasm) (ANHGMtex)
   N-Acetyl-D-glucosamine(anhydrous)N-Acetylmuramic acid [extracellular space] <=> N-Acetyl-D-glucosamine(anhydrous)N-Acetylmuramic acid [periplasm]
   Genes: k141_103_147 or k141_130_348 or k141_184_58 or k141_23_34 or k141_26_85

46. Arbutin transport via diffusion (extracellular to periplasm) (ARBTtex)
   Arbutin [extracellular space] => Arbutin [periplasm]
   Genes: k141_103_147 or k141_184_58 or k141_23_34 or k141_26_85

47. L-arabinose transport via diffusion (extracellular to periplasm) (ARBtex)
   L-Arabinose [extracellular space] <=> L-Arabinose [periplasm]
   Genes: k141_103_147 or k141_130_348 or k141_184_58 or k141_23_34 or k141_26_85

48. L-arginine transport via diffusion (extracellular to periplasm) (ARGtex)
   L-Arginine [extracellular space] <=> L-Arginine [periplasm]
   Genes: k141_103_147 or k141_130_348 or k141_184_58 or k141_23_34 or k141_26_85

49. L-ascorbate transport via diffusion (extracellular to periplasm) (ASCBtex)
   L-Ascorbate [extracellular space] <=> L-Ascorbate [periplasm]
   Genes: k141_103_147 or k141_130_348 or k141_184_58 or k141_23_34 or k141_26_85

50. L-asparagine transport via diffusion (extracellular to periplasm) (ASNtex)
   L-Asparagine [extracellular space] <=> L-Asparagine [periplasm]
   Genes: k141_103_147 or k141_130_348 or k141_184_58 or k141_23_34 or k141_26_85

51. Arsenite transport via diffusion (extracellular to periplasm) (ASO3tex)
   Arsenite [extracellular space] <=> Arsenite [periplasm]
   Genes: k141_103_147 or k141_130_348 or k141_184_58 or k141_23_34 or k141_26_85

52. L-aspartate transport via diffusion (extracellular to periplasm) (ASPtex)
   L-Aspartate [extracellular space] <=> L-Aspartate [periplasm]
   Genes: k141_103_147 or k141_130_348 or k141_184_58 or k141_23_34 or k141_26_85

53. Beta-alanine transport via diffusion (extracellular to periplasm) (BALAtex)
   Beta-Alanine [extracellular space] <=> Beta-Alanine [periplasm]
   Genes: k141_103_147 or k141_130_348 or k141_184_58 or k141_23_34 or k141_26_85

54. Butanesulfonate transport via diffusion (extracellular to periplasm) (BUTSO3tex)
   Butanesulfonate [extracellular space] <=> Butanesulfonate [periplasm]
   Genes: k141_103_147 or k141_130_348 or k141_184_58 or k141_23_34 or k141_26_85

55. Butyrate transport via diffusion (extracellular to periplasm) (BUTtex)
   Butyrate (n-C4:0) [extracellular space] <=> Butyrate (n-C4:0) [periplasm]
   Genes: k141_103_147 or k141_130_348 or k141_184_58 or k141_23_34 or k141_26_85

56. Calcium (Ca+2) transport via diffusion (extracellular to periplasm) (CA2tex), EC 3.6.3.8
   Calcium [extracellular space] <=> Calcium [periplasm]
   Genes: k141_103_147 or k141_130_348 or k141_184_58 or k141_23_34 or k141_26_85

57. Cadmium (Cd+2) transport via diffusion (extracellular to periplasm) (CD2tex)
   Cadmium [extracellular space] <=> Cadmium [periplasm]
   Genes: k141_103_147 or k141_130_348 or k141_184_58 or k141_23_34 or k141_26_85

58. L-Cysteinylglycine transport via diffusion (extracellular to periplasm) (CGLYtex)
   Cys Gly [extracellular space] <=> Cys Gly [periplasm]
   Genes: k141_103_147 or k141_130_348 or k141_184_58 or k141_23_34 or k141_26_85

59. Choline transport via diffusion (extracellular to periplasm) (CHLtex)
   Choline [extracellular space] <=> Choline [periplasm]
   Genes: k141_103_147 or k141_130_348 or k141_184_58 or k141_23_34 or k141_26_85

60. Chitobiose transport via diffusion (extracellular to periplasm) (CHTBStex)
   N,N'-diacetylchitobiose [extracellular space] <=> N,N'-diacetylchitobiose [periplasm]
   Genes: k141_103_147 or k141_184_58 or k141_23_34 or k141_26_85 or k141_51_120

61. Citrate transport via diffusion (extracellular to periplasm) (CITtex)
   Citrate [extracellular space] <=> Citrate [periplasm]
   Genes: k141_103_147 or k141_184_58 or k141_23_34 or k141_26_85

62. Cellobiose transport transport via diffusion extracellular to periplasm (CLBtex)
   Cellobiose [extracellular space] <=> Cellobiose [periplasm]
   Genes: k141_103_147 or k141_184_58 or k141_23_34 or k141_26_85

63. Chloride (Cl-1) transport via diffusion (extracellular to periplasm) (CLtex)
   Chloride [extracellular space] <=> Chloride [periplasm]
   Genes: k141_103_147 or k141_130_348 or k141_184_58 or k141_23_34 or k141_26_85

64. CMP transport via diffusion (extracellular to periplasm) (CMPtex)
   CMP [extracellular space] <=> CMP [periplasm]
   Genes: k141_103_147 or k141_130_348 or k141_184_58 or k141_23_34 or k141_26_85

65. Chloramphenicol transport via diffusion (extracellular to periplasm) (CMtex)
   Chloramphenicol [extracellular space] <=> Chloramphenicol [periplasm]
   Genes: k141_103_147 or k141_184_58 or k141_23_34 or k141_26_85

66. CO2 transport via diffusion (extracellular to periplasm) (CO2tex)
   CO2 [extracellular space] <=> CO2 [periplasm]
   Genes: k141_103_147 or k141_130_348 or k141_184_58 or k141_23_34 or k141_26_85 (can also be spontaneous)

67. Cobalt (Co+2) transport via diffusion (extracellular to periplasm) (COBALT2tex)
   Co2+ [extracellular space] <=> Co2+ [periplasm]
   Genes: k141_103_147 or k141_130_348 or k141_184_58 or k141_23_34 or k141_26_85

68. L-carnitine transport via diffusion (extracellular to periplasm) (CRNtex)
   L-Carnitine [extracellular space] <=> L-Carnitine [periplasm]
   Genes: k141_103_147 or k141_130_348 or k141_184_58 or k141_23_34 or k141_26_85

69. Cytosine transport via diffusion (extracellular to periplasm) (CSNtex)
   Cytosine [extracellular space] <=> Cytosine [periplasm]
   Genes: k141_103_147 or k141_130_348 or k141_184_58 or k141_23_34 or k141_26_85

70. Copper (Cu+2) transport via diffusion (extracellular to periplasm) (CU2tex)
   Copper [extracellular space] <=> Copper [periplasm]
   Genes: k141_103_147 or k141_130_348 or k141_184_58 or k141_23_34 or k141_26_85

71. Copper (Cu+1) transport via diffusion (extracellular to periplasm) (CUtex)
   Cu+ [extracellular space] <=> Cu+ [periplasm]
   Genes: k141_103_147 or k141_130_348 or k141_184_58 or k141_23_34 or k141_26_85

72. Cyanide transport via diffusion (extracellular to periplasm) (CYANtex)
   Hydrogen cyanide [extracellular space] <=> Hydrogen cyanide [periplasm]
   Genes: k141_103_147 or k141_130_348 or k141_184_58 or k141_23_34 or k141_26_85

73. Cyanate transport via diffusion (extracellular to periplasm) (CYNTtex)
   Cyanate [extracellular space] <=> Cyanate [periplasm]
   Genes: k141_103_147 or k141_130_348 or k141_184_58 or k141_23_34 or k141_26_85

74. D-cysteine transport via diffusion (extracellular to periplasm) (CYSDtex)
   D-Cysteine [extracellular space] <=> D-Cysteine [periplasm]
   Genes: k141_103_147 or k141_130_348 or k141_184_58 or k141_23_34 or k141_26_85

75. L-cysteine transport via diffusion (extracellular to periplasm) (CYStex)
   L-Cysteine [extracellular space] <=> L-Cysteine [periplasm]
   Genes: k141_103_147 or k141_130_348 or k141_184_58 or k141_23_34 or k141_26_85

76. Cytidine transport via diffusion (extracellular to periplasm) (CYTDtex)
   Cytidine [extracellular space] <=> Cytidine [periplasm]
   Genes: k141_103_147 or k141_130_348 or k141_184_58 or k141_23_34 or k141_26_85

77. D-Alanine transport via diffusion (extracellular to periplasm) (DALAtex)
   D-Alanine [extracellular space] <=> D-Alanine [periplasm]
   Genes: k141_103_147 or k141_130_348 or k141_184_58 or k141_23_34 or k141_26_85

78. DAMP transport via diffusion (extracellular to periplasm) (DAMPtex)
   DAMP [extracellular space] <=> DAMP [periplasm]
   Genes: k141_103_147 or k141_130_348 or k141_184_58 or k141_23_34 or k141_26_85

79. 1,5-Diaminopentane transport via diffusion (extracellular to periplasm) (DAPtex)
   1,5-Diaminopentane [extracellular space] <=> 1,5-Diaminopentane [periplasm]
   Genes: k141_103_147 or k141_130_348 or k141_184_58 or k141_23_34 or k141_26_85

80. D-arabinose transport via diffusion (extracellular to periplasm) (DARBtex)
   D Arabinose [extracellular space] <=> D Arabinose [periplasm]
   Genes: k141_103_147 or k141_184_58 or k141_23_34 or k141_26_85

81. Decanoate transport via diffusion (extracellular to periplasm) (DCAtex)
   Decanoate (n-C10:0) [extracellular space] <=> Decanoate (n-C10:0) [periplasm]
   Genes: k141_103_147 or k141_130_348 or k141_184_58 or k141_23_34 or k141_26_85

82. DCMP transport via diffusion (extracellular to periplasm) (DCMPtex)
   DCMP [extracellular space] <=> DCMP [periplasm]
   Genes: k141_103_147 or k141_130_348 or k141_184_58 or k141_23_34 or k141_26_85

83. 2-dehydro-3-deoxy-D-gluconate transport via diffusion (extracellular to periplasm) (DDGLCNtex)
   2-Dehydro-3-deoxy-D-gluconate [extracellular space] <=> 2-Dehydro-3-deoxy-D-gluconate [periplasm]
   Genes: k141_103_147 or k141_130_348 or k141_184_58 or k141_23_34 or k141_26_85

84. DGMP transport via diffusion (extracellular to periplasm) (DGMPtex)
   DGMP [extracellular space] <=> DGMP [periplasm]
   Genes: k141_103_147 or k141_130_348 or k141_184_58 or k141_23_34 or k141_26_85

85. Deoxyguanosine transport via diffusion (extracellular to periplasm) (DGSNtex)
   Deoxyguanosine [extracellular space] <=> Deoxyguanosine [periplasm]
   Genes: k141_103_147 or k141_130_348 or k141_184_58 or k141_23_34 or k141_26_85

86. Dihydroxyacetone transport via diffusion (extracellular to periplasm) (DHAtex)
   Dihydroxyacetone [extracellular space] <=> Dihydroxyacetone [periplasm]
   Genes: k141_103_147 or k141_130_348 or k141_184_58 or k141_23_34 or k141_26_85

87. DIMP transport via diffusion (extracellular to periplasm) (DIMPtex)
   DIMP C10H12N4O7P [extracellular space] <=> DIMP C10H12N4O7P [periplasm]
   Genes: k141_103_147 or k141_130_348 or k141_184_58 or k141_23_34 or k141_26_85

88. Deoxyinosine transport via diffusion (extracellular to periplasm) (DINStex)
   Deoxyinosine [extracellular space] <=> Deoxyinosine [periplasm]
   Genes: k141_103_147 or k141_130_348 or k141_184_58 or k141_23_34 or k141_26_85

89. Dimethyl sulfoxide transport via diffusion (extracellular to periplasm) (DMSOtex)
   Dimethyl sulfoxide [extracellular space] <=> Dimethyl sulfoxide [periplasm]
   Genes: k141_103_147 or k141_130_348 or k141_184_58 or k141_23_34 or k141_26_85

90. Dimethyl sulfide transport via diffusion (extracellular to periplasm) (DMStex)
   Dimethyl sulfide [extracellular space] <=> Dimethyl sulfide [periplasm]
   Genes: k141_103_147 or k141_130_348 or k141_184_58 or k141_23_34 or k141_26_85

91. Dopamine transport via diffusion (extracellular to periplasm) (DOPAtex)
   Dopamine [extracellular space] <=> Dopamine [periplasm]
   Genes: k141_103_147 or k141_130_348 or k141_184_58 or k141_23_34 or k141_26_85

92. Doxorubicin transport via diffusion (extracellular to periplasm) (DOXRBCNtex)
   Doxorubicin [extracellular space] <=> Doxorubicin [periplasm]
   Genes: k141_103_147 or k141_184_58 or k141_23_34 or k141_26_85

93. Deoxyribose transport via diffusion extracellular to periplasm (DRIBtex)
   Deoxyribose [extracellular space] <=> Deoxyribose [periplasm]
   Genes: k141_103_147 or k141_184_58 or k141_23_34 or k141_26_85

94. D-serine transport via diffusion (extracellular to periplasm) (DSERtex)
   D-Serine [extracellular space] <=> D-Serine [periplasm]
   Genes: k141_103_147 or k141_130_348 or k141_184_58 or k141_23_34 or k141_26_85

95. DTMP transport via diffusion (extracellular to periplasm) (DTMPtex)
   DTMP [extracellular space] <=> DTMP [periplasm]
   Genes: k141_103_147 or k141_130_348 or k141_184_58 or k141_23_34 or k141_26_85

96. DUMP transport via diffusion (extracellular to periplasm) (DUMPtex)
   DUMP [extracellular space] <=> DUMP [periplasm]
   Genes: k141_103_147 or k141_130_348 or k141_184_58 or k141_23_34 or k141_26_85

97. D-xylonate transport via diffusion (extracellular) (DXYLONtex)
   D-Xylonate [extracellular space] <=> D-Xylonate [periplasm]
   Genes: k141_103_147 or k141_23_34 or k141_26_85

98. D-lactate transport via diffusion (extracellular to periplasm) (D_LACtex)
   D-Lactate [extracellular space] <=> D-Lactate [periplasm]
   Genes: k141_103_147 or k141_130_348 or k141_184_58 or k141_23_34 or k141_26_85

99. Ethanolamine transport via diffusion (extracellular) (ETHAtex)
   Ethanolamine [extracellular space] <=> Ethanolamine [periplasm]
   Genes: k141_103_147 or k141_130_348 or k141_184_58 or k141_23_34 or k141_26_85

100. Ethanesulfonate transport via diffusion (extracellular to periplasm) (ETHSO3tex)
   Ethanesulfonate [extracellular space] <=> Ethanesulfonate [periplasm]
   Genes: k141_103_147 or k141_130_348 or k141_184_58 or k141_23_34 or k141_26_85

101. Ethanol transport via diffusion (extracellular to periplasm) (ETOHtex)
   Ethanol [extracellular space] <=> Ethanol [periplasm]
   Genes: k141_103_147 or k141_130_348 or k141_184_58 or k141_23_34 or k141_26_85

102. Fructose 6-phosphate transport via diffusion (extracellular to periplasm) (F6Ptex)
   D-Fructose 6-phosphate [extracellular space] <=> D-Fructose 6-phosphate [periplasm]
   Genes: k141_103_147 or k141_130_348 or k141_184_58 or k141_23_34 or k141_26_85

103. Formaldehyde transport via diffusion (extracellular to periplasm) (FALDtex)
   Formaldehyde [extracellular space] <=> Formaldehyde [periplasm]
   Genes: k141_103_147 or k141_130_348 or k141_184_58 or k141_23_34 or k141_26_85

104. Iron (II) transport via diffusion (extracellular to periplasm) (FE2tex)
   Fe2+ [extracellular space] <=> Fe2+ [periplasm]
   Genes: k141_103_147 or k141_130_348 or k141_184_58 or k141_23_34 or k141_26_85 or k141_41_148

105. Iron (III) transport via diffusion (extracellular to periplasm) (FE3tex)
   Iron (Fe3+) [extracellular space] <=> Iron (Fe3+) [periplasm]
   Genes: k141_103_147 or k141_130_348 or k141_184_58 or k141_23_34 or k141_26_85

106. Formamide transport via diffusion extracellular to periplasm (FOAMtex)
   Formamide [extracellular space] <=> Formamide [periplasm]
   Genes: k141_103_147 or k141_184_58 or k141_23_34 or k141_26_85

107. Formate transport via diffusion (extracellular to periplasm) (FORtex)
   Formate [extracellular space] <=> Formate [periplasm]
   Genes: k141_103_147 or k141_130_348 or k141_184_58 or k141_23_34 or k141_26_85

108. D-fructuronate transport via diffusion (extracellular) (FRUURtex)
   D-Fructuronate [extracellular space] <=> D-Fructuronate [periplasm]
   Genes: k141_103_147 or k141_130_348 or k141_184_58 or k141_23_34 or k141_26_85

109. D-fructose transport via diffusion (extracellular to periplasm) (FRUtex)
   D-Fructose [extracellular space] <=> D-Fructose [periplasm]
   Genes: k141_103_147 or k141_130_348 or k141_184_58 or k141_23_34 or k141_26_85

110. L-fucose transport via diffusion (extracellular to periplasm) (FUCtex)
   L-Fucose [extracellular space] <=> L-Fucose [periplasm]
   Genes: k141_103_147 or k141_130_348 or k141_184_58 or k141_23_34 or k141_26_85

111. Fumarate transport via diffusion (extracellular to periplasm) (FUMtex)
   Fumarate [extracellular space] <=> Fumarate [periplasm]
   Genes: k141_103_147 or k141_130_348 or k141_184_58 or k141_23_34 or k141_26_85

112. Fusidic acid transport via diffusion (extracellular to periplasm) (FUSAtex)
   Fusidic acid [extracellular space] <=> Fusidic acid [periplasm]
   Genes: k141_103_147 or k141_184_58 or k141_23_34 or k141_26_85

113. D-glucose 1-phosphate transport via diffusion (G1Ptex)
   D-Glucose 1-phosphate [extracellular space] <=> D-Glucose 1-phosphate [periplasm]
   Genes: k141_103_147 or k141_130_348 or k141_184_58 or k141_23_34 or k141_26_85

114. Glycero-3-phosphocholine transport via diffusion (extracellular to periplasm) (G3PCtex)
   Sn-Glycero-3-phosphocholine [extracellular space] <=> Sn-Glycero-3-phosphocholine [periplasm]
   Genes: k141_103_147 or k141_130_348 or k141_184_58 or k141_23_34 or k141_26_85

115. Glycero-3-phosphoethanolamine transport via diffusion (extracellular to periplasm) (G3PEtex)
   Sn-Glycero-3-phosphoethanolamine [extracellular space] <=> Sn-Glycero-3-phosphoethanolamine [periplasm]
   Genes: k141_103_147 or k141_130_348 or k141_184_58 or k141_23_34 or k141_26_85

116. Glycerophoglycerol transport via diffusion (extracellular to periplasm) (G3PGtex)
   Glycerophosphoglycerol [extracellular space] <=> Glycerophosphoglycerol [periplasm]
   Genes: k141_103_147 or k141_130_348 or k141_184_58 or k141_23_34 or k141_26_85

117. Glycero-3-phospho-1-inositol transport via diffusion (extracellular to periplasm) (G3PItex)
   Sn-Glycero-3-phospho-1-inositol [extracellular space] <=> Sn-Glycero-3-phospho-1-inositol [periplasm]
   Genes: k141_103_147 or k141_130_348 or k141_184_58 or k141_23_34 or k141_26_85

118. Glycerophosphserine transport via diffusion (extracellular to periplasm) (G3PStex)
   Glycerophosphoserine [extracellular space] <=> Glycerophosphoserine [periplasm]
   Genes: k141_103_147 or k141_130_348 or k141_184_58 or k141_23_34 or k141_26_85

119. Glucose 6-phosphate transport via diffusion (extracellular to periplasm) (G6Ptex)
   D-Glucose 6-phosphate [extracellular space] <=> D-Glucose 6-phosphate [periplasm]
   Genes: k141_103_147 or k141_130_348 or k141_184_58 or k141_23_34 or k141_26_85

120. D-galactose 1-phosphate transport via diffusion (extracellular to periplasm) (GAL1Ptex)
   Alpha-D-Galactose 1-phosphate [extracellular space] <=> Alpha-D-Galactose 1-phosphate [periplasm]
   Genes: k141_103_147 or k141_130_348 or k141_184_58 or k141_23_34 or k141_26_85

121. D Galactosamine transport transport via diffusion extracellular to periplasm (GALAMtex)
   D Galactosamine C6H13NO5 [extracellular space] <=> D Galactosamine C6H13NO5 [periplasm]
   Genes: k141_103_147 or k141_184_58 or k141_23_34 or k141_26_85

122. Beta D-galactose transport via diffusion (extracellular to periplasm) (GALBDtex)
   Beta D-Galactose [extracellular space] <=> Beta D-Galactose [periplasm]
   Genes: k141_103_147 or k141_130_348 or k141_184_58 or k141_23_34 or k141_26_85

123. L-galactonate transport via diffusion (extracellular to periplasm) (GALCTNLtex)
   L-Galactonate [extracellular space] <=> L-Galactonate [periplasm]
   Genes: k141_103_147 or k141_130_348 or k141_184_58 or k141_23_34 or k141_26_85

124. D-galactonate transport via diffusion (extracellular to periplasm) (GALCTNtex)
   D-Galactonate [extracellular space] <=> D-Galactonate [periplasm]
   Genes: k141_103_147 or k141_130_348 or k141_184_58 or k141_23_34 or k141_26_85

125. D-galactarte transport via diffusion (extracellular to periplasm) (GALCTtex)
   D-Galactarate [extracellular space] <=> D-Galactarate [periplasm]
   Genes: k141_103_147 or k141_130_348 or k141_184_58 or k141_23_34 or k141_26_85

126. Galactitol transport via diffusion (extracellular to periplasm) (GALTtex)
   Galactitol [extracellular space] <=> Galactitol [periplasm]
   Genes: k141_103_147 or k141_130_348 or k141_184_58 or k141_23_34 or k141_26_85

127. D-galacturonate transport via diffusion (extracellular to periplasm) (GALURtex)
   D-Galacturonate [extracellular space] <=> D-Galacturonate [periplasm]
   Genes: k141_103_147 or k141_130_348 or k141_184_58 or k141_23_34 or k141_26_85

128. D-galactose transport via diffusion (extracellular to periplasm) (GALtex)
   D-Galactose [extracellular space] <=> D-Galactose [periplasm]
   Genes: k141_103_147 or k141_130_348 or k141_184_58 or k141_23_34 or k141_26_85

129. D-glucosamine 6-phosphate transport via diffusion (extracellular to periplasm) (GAMAN6Ptex)
   D-Glucosamine 6-phosphate [extracellular space] <=> D-Glucosamine 6-phosphate [periplasm]
   Genes: k141_103_147 or k141_130_348 or k141_184_58 or k141_23_34 or k141_26_85

130. D-glucosamine transport via diffusion (extracellular to periplasm) (GAMtex)
   D-Glucosamine [extracellular space] <=> D-Glucosamine [periplasm]
   Genes: k141_103_147 or k141_130_348 or k141_184_58 or k141_23_34 or k141_26_85

131. Gamma-butyrobetaine transport via diffusion (extracellular to periplasm) (GBBTNtex)
   Gamma-butyrobetaine [extracellular space] <=> Gamma-butyrobetaine [periplasm]
   Genes: k141_103_147 or k141_184_58 or k141_23_34 or k141_26_85

132. GDP transport via diffusion (extracellular to periplasm) (GDPtex)
   GDP [extracellular space] <=> GDP [periplasm]
   Genes: k141_103_147 or k141_130_348 or k141_184_58 or k141_23_34 or k141_26_85

133. D-gluconate transport via diffusion (extracellular to periplasm) (GLCNtex)
   D-Gluconate [extracellular space] <=> D-Gluconate [periplasm]
   Genes: k141_103_147 or k141_130_348 or k141_184_58 or k141_23_34 or k141_26_85

134. D-glucarate transport via diffusion (extracellular to periplasm) (GLCRtex)
   D-Glucarate [extracellular space] <=> D-Glucarate [periplasm]
   Genes: k141_103_147 or k141_130_348 or k141_184_58 or k141_23_34 or k141_26_85

135. D-glucuronate 1-phosphate transport via diffusion (extracellular to periplasm) (GLCUR1Ptex)
   D-Glucuronate 1-phosphate [extracellular space] <=> D-Glucuronate 1-phosphate [periplasm]
   Genes: k141_103_147 or k141_130_348 or k141_184_58 or k141_23_34 or k141_26_85

136. D-glucuronat transport via diffusion (extracellular to periplasm) (GLCURtex)
   D-Glucuronate [extracellular space] <=> D-Glucuronate [periplasm]
   Genes: k141_103_147 or k141_130_348 or k141_184_58 or k141_23_34 or k141_26_85

137. Glucose transport via diffusion (extracellular to periplasm) (GLCtex)
   D-Glucose [extracellular space] <=> D-Glucose [periplasm]
   Genes: k141_103_147 or k141_184_58 or k141_23_34 or k141_26_85

138. L-glutamine transport via diffusion (extracellular to periplasm) (GLNtex)
   L-Glutamine [extracellular space] <=> L-Glutamine [periplasm]
   Genes: k141_103_147 or k141_130_348 or k141_184_58 or k141_23_34 or k141_26_85

139. L-glutamate transport via diffusion (extracellular to periplasm) (GLUtex)
   L-Glutamate [extracellular space] <=> L-Glutamate [periplasm]
   Genes: k141_103_147 or k141_130_348 or k141_184_58 or k141_23_34 or k141_26_85